metaCyc (sthiele/pyasp): glycine betaine biosynthesis IV (from glycine)
Organism: an organism or community that the file does not name
3 reactions.
The model file names no subsystems; reactions are grouped by the subsystem or pathway that their identifiers have in BiGG, VMH, KEGG or MetaCyc, so a group may be only a fragment of its pathway.

reaction | equation | compartment | EC | gene rule | PMID
GLYCINE-N-METHYLTRANSFERASE-RXN: S-Adenosyl-L-methionine:glycine methyltransferase | S-adenosyl-L-methionine: C15H23N6O5S + glycine: C2H5NO2 <-> H+: H + S-adenosyl-L-homocysteine: C14H20N6O5S + sarcosine: C3H7NO2 | CCO-CYTOSOL | - | - | -
RXN-9679: S-adenosyl-L-methionine:sarcosine N-methyltransferase | S-adenosyl-L-methionine: C15H23N6O5S + sarcosine: C3H7NO2 <-> H+: H + S-adenosyl-L-homocysteine: C14H20N6O5S + dimethylglycine: C4H9NO2 | CCO-CYTOSOL | - | - | -
RXN-9680: S-adenosyl-L-methionine:N,N-dimethylglycine N-methyltransferase | S-adenosyl-L-methionine: C15H23N6O5S + dimethylglycine: C4H9NO2 <-> H+: H + S-adenosyl-L-homocysteine: C14H20N6O5S + glycine betaine: C5H11NO2 | CCO-CYTOSOL | - | - | -